S36_minglc_871_04-11-2021 (andreas-wagner-uzh/community-assembly-2022): Glycerophospholipid metabolism
Organism: an organism or community that the file does not name
3 reactions.
The model file names no subsystems; reactions are grouped by the subsystem or pathway that their identifiers have in BiGG, VMH, KEGG or MetaCyc, so a group may be only a fragment of its pathway.

- etha ⇌ NH3 + Acetaldehyde in the cytosol. Ethanolamine ammonia-lyase, no gene assigned.
- H2O + Phosphocholine → Phosphate + chol in the cytosol. Phosphocholine phosphohydrolase, no gene assigned.
- Acetyl-CoA + chol → CoA + Acetylcholine in the cytosol. Acetyl-CoA:choline O-acetyltransferase, no gene assigned.